Riboflavin metabolism in Shigella flexneri 2a str. 301
Subsystem of Path2Models BMID000000140653, a genome-scale metabolic model of Shigella flexneri 2a str. 301. It holds 13 reactions and 19 genes.
The model assigns no subsystems; reactions are grouped by the KEGG pathway of their KEGG reaction, so a group may be only a fragment of its pathway. Arrows are two-way because the pipeline did not curate directions.

1. ATP:FMN adenylyltransferase, EC 2.7.7.2
   H(+) + ATP + flavin mononucleotide ⇌ diphosphate(3-) + FAD  (intracellular)
   Genes: ribF [SF0021]
   KEGG R00161

2. GTP 7,8-8,9-dihydrolase (diphosphate-forming), EC 3.5.4.25
   3 H2O + GTP ⇌ 2 H(+) + diphosphate(3-) + formate + 2,5-diamino-4-hydroxy-6-(5-phosphonatoribosylamino)pyrimidine(3-)  (intracellular)
   Genes: ribA [SF1281] or MetaCyc_GD39_219283_MONOMER
   KEGG R00425

3. 2,5-Diamino-6-hydroxy-4-(5-phosphoribosylamino)-pyrimidine 2-aminohydrolase, EC 3.5.4.26
   H(+) + H2O + 2,5-diamino-4-hydroxy-6-(5-phosphonatoribosylamino)pyrimidine(3-) ⇌ NH4(+) + 5-amino-6-(5-phospho-D-ribosylamino)uracil  (intracellular)
   Genes: ribD [SF0351] or MetaCyc_GD39_218330_MONOMER
   KEGG R03459

4. 5-amino-6-(5-phosphoribitylamino)uracil:NADP+ 1'-oxidoreductase, EC 1.1.1.193
   H(+) + 5-amino-6-(5-phospho-D-ribosylamino)uracil + NADPH ⇌ 5-amino-6-(5-phospho-D-ribitylamino)uracil + NADP(+)  (intracellular)
   Genes: ribD [SF0351]
   KEGG R03458

5. R07280, EC 3.1.3.-
   5-amino-6-(D-ribitylamino)uracil + phosphate ⇌ 5-amino-6-(5-phospho-D-ribitylamino)uracil + H2O  (intracellular)
   KEGG R07280

6. FMNH2:NADP+ oxidoreductase, EC 1.5.1.-, 1.5.1.29, 1.5.1.38, 1.5.1.39
   2 H(+) + flavin mononucleotide + NADPH ⇌ FMNH2 + NADP(+)  (intracellular)
   Genes: ycbP [SF0936] or fre [SF3920] or MetaCyc_GD39_221956_MONOMER
   KEGG R05706

7. FMNH2:NAD+ oxidoreductase, EC 1.5.1.-, 1.5.1.29, 1.5.1.39, 1.5.1.41, 1.5.1.42
   2 H(+) + NADH(2-) + flavin mononucleotide ⇌ FMNH2 + NAD(+)  (intracellular)
   Genes: fre [SF3920] or ycbP [SF0936]
   KEGG R05705

8. D-ribulose 5-phosphate formate-lyase (L-3,4-dihydroxybutan-2-one 4-phosphate-forming), EC 4.1.99.12
   H(+) + 1-deoxy-L-glycero-tetrulose 4-phosphate + formate ⇌ D-ribulose 5-phosphate(2-)  (intracellular)
   Genes: ribB [SF3081] or MetaCyc_GD39_221129_MONOMER
   KEGG R07281

9. riboflavin-5-phosphate phosphohydrolase (acid optimum), EC 3.1.3.-, 3.1.3.2
   H2O + flavin mononucleotide ⇌ riboflavin + phosphate  (intracellular)
   Genes: phoN2/apy [CP0004] or phoN1 [CP0190] or appA [SF0982] or aphA [SF4149]
   KEGG R00548

10. ATP:riboflavin 5'-phosphotransferase, EC 2.7.1.26
   H(+) + flavin mononucleotide + ADP ⇌ riboflavin + ATP  (intracellular)
   Genes: ribF [SF0021] or MetaCyc_GD39_217992_MONOMER
   KEGG R00549

11. 6,7-Dimethyl-8-(1-D-ribityl)lumazine:6,7-dimethyl-8-(1-D-ribityl)lumazine 2,3-butanediyltransferase, EC 2.5.1.9
   H(+) + riboflavin + 5-amino-6-(D-ribitylamino)uracil ⇌ H(+) + 2 6,7-dimethyl-8-(1-D-ribityl)lumazine  (intracellular)
   Genes: ribE [SF1690] or MetaCyc_GD39_219694_MONOMER
   KEGG R00066

12. 5-amino-6-(D-ribitylamino)uracil butanedionetransferase, EC 2.5.1.78, 2.5.1.9
   H(+) + 6,7-dimethyl-8-(1-D-ribityl)lumazine + 2 H2O + phosphate ⇌ H(+) + 1-deoxy-L-glycero-tetrulose 4-phosphate + 5-amino-6-(D-ribitylamino)uracil  (intracellular)
   Genes: ribH [SF0352] or MetaCyc_GD39_218331_MONOMER
   KEGG R04457

13. CTP:riboflavin 5'-phosphotransferase, EC 2.7.1.161
   H(+) + CDP + flavin mononucleotide ⇌ riboflavin + CTP(3-)  (intracellular)
   Genes: ribF [SF0021]
   KEGG R08574